Pathway: Bacterial secretion system - Cupriavidus sp. ISTL7
KEGG pathway cupr03070
Organism: Cupriavidus sp. ISTL7 (Prokaryotes > Bacteria > Betaproteobacteria > Cupriavidus)
The steps and any description are KEGG's general ones. This genome's genes are matched to them by orthology.
Only part of this genome's gene assignments is listed here.
Class: Environmental Information Processing > Membrane transport

Genes
* gspE (IC580_13835): general secretion pathway protein E [K02454; EC 7.4.2.8]
* gspF (IC580_13840): general secretion pathway protein F [K02455]
* gspG (IC580_13790): general secretion pathway protein G [K02456]
* gspI (IC580_13800): general secretion pathway protein I [K02458]
* secA (IC580_12580): preprotein translocase subunit SecA [K03070; EC 7.4.2.8]
* secB (IC580_01425): preprotein translocase subunit SecB [K03071]
* secE (IC580_13645): preprotein translocase subunit SecE [K03073]
* secF (IC580_12050): preprotein translocase subunit SecF [K03074]
* secG (IC580_04485): preprotein translocase subunit SecG [K03075]
* secY (IC580_13470): preprotein translocase subunit SecY [K03076]
* ffh (IC580_12465): signal recognition particle subunit SRP54 [K03106; EC 3.6.5.4]
* ftsY (IC580_01570): fused signal recognition particle receptor [K03110]
* tatA (IC580_13200): sec-independent protein translocase protein TatA [K03116]
* tatC (IC580_13190): sec-independent protein translocase protein TatC [K03118]
* yajC (IC580_12040): preprotein translocase subunit YajC [K03210]
* yidC (IC580_00025): YidC/Oxa1 family membrane protein insertase [K03217]
* sctJ (IC580_19215): type III secretion protein J [K03222]
* sctJ (IC580_21120): type III secretion protein J [K03222]
* sctL (IC580_19230): type III secretion protein L [K03223]
* IC580_21070: hypothetical protein [K03225]
* sctR (IC580_19175): type III secretion protein R [K03226]
* sctR (IC580_21065): type III secretion protein R [K03226]
